AGORA2 Pseudomonas putida HB3267: Cholesterol metabolism
Organism: Pseudomonas putida HB3267
3 reactions and 2 genes.
Reactions are grouped by the subsystem they have in other AGORA2 strains.

1. Dimethylallyltranstransferase (DMATT), EC 2.5.1.1
   Dimethylallyl diphosphate + Isopentenyl diphosphate → Geranyl diphosphate + Diphosphate  (cytoplasm)
   Genes: unknown gene and B479_RS03155 and unknown genes
   Rhea 22411; KEGG R01658; MetaNetX MNXR97512

2. Geranyltranstransferase (GRTT), EC 2.5.1.10
   Geranyl diphosphate + Isopentenyl diphosphate → Farnesyl diphosphate + Diphosphate  (cytoplasm)
   Genes: unknown genes and B479_RS03155 and unknown gene
   Rhea 19364; KEGG R02003; MetaNetX MNXR99634

3. Farnesyltranstransferase (Trans, Trans, Cis-Geranylgeranyl Diphosphate-Generating) (FT), EC 2.5.1.-
   Farnesyl diphosphate + Isopentenyl diphosphate → Diphosphate + trans,trans,cis-Geranylgeranyl diphosphate  (cytoplasm)
   Genes: B479_RS06095
   MetaNetX MNXR99666

Genes: B479_RS03155, B479_RS06095